Model Exported from COBRA Toolbox (hongzhonglu/yeast_GEM_multi_omics_analysis): Beta-alanine metabolism
Organism: Saccharomyces cerevisiae S288C
4 reactions and 3 genes.

1. aldehyde dehydrogenase (3-aminopropanal, NAD) (r_0172)
   3-aminopropanal + H2O + NAD => beta-alanine + 2 H+ + NADH  (cytoplasm)
   Genes: HFD1 or ALD3 or ALD2

2. beta-alanine:2-oxoglutarate aminotransferase (r_4572)
   2-oxoglutarate + beta-alanine <=> L-glutamate + 3-oxopropanoate  (cytoplasm)
   Note: metabolites observed in metabolomics data (PR #156)

3. 3-Oxopropanoate:NAD+ oxidoreductase (decarboxylating, CoA-acetylating) (r_4573)
   CoA + NAD + 3-oxopropanoate => acetyl-CoA + CO2 + NADH  (cytoplasm)
   Note: metabolites observed in metabolomics data (PR #156)

4. 3-Oxopropanoate:NADP+ oxidoreductase (decarboxylating, CoA-acetylating) (r_4574)
   CoA + NADP(+) + 3-oxopropanoate => acetyl-CoA + CO2 + NADPH  (cytoplasm)
   Note: metabolites observed in metabolomics data (PR #156)

Genes: HFD1, ALD3, ALD2